Carbon metabolism - Geobacter metallireducens
KEGG pathway gme01200
Organism: Geobacter metallireducens (Prokaryotes > Bacteria > Thermodesulfobacteriota > Geobacter)
The steps and any description are KEGG's general ones. This genome's genes are matched to them by orthology.
Class: Pathway map

Carbon metabolism is the most basic aspect of life. This map presents an overall view of central carbon metabolism, where the number of carbons is shown for each compound denoted by a circle, excluding a cofactor (CoA, CoM, THF, or THMPT) that is replaced by an asterisk. The map contains carbon utilization pathways of glycolysis (map00010), pentose phosphate pathway (map00030), and citrate cycle (map00020), and six known carbon fixation pathways (map00710 and map00720) as well as some pathways of methane metabolism (map00680). The six carbon fixation pathways are: (1) reductive pentose phosphate cycle (Calvin cycle) in plants and cyanobacteria that perform oxygenic photosynthesis, (2) reductive citrate cycle in photosynthetic green sulfur bacteria and some chemolithoautotrophs, (3) 3-hydroxypropionate bi-cycle in photosynthetic green nonsulfur bacteria, two variants of 4-hydroxybutyrate pathways in Crenarchaeota called (4) hydroxypropionate-hydroxybutyrate cycle and (5) dicarboxylate-hydroxybutyrate cycle, and (6) reductive acetyl-CoA pathway in methanogenic bacteria.

Pentose phosphate pathway (Pentose phosphate cycle) (module M00004, complete in this genome):
1) beta-D-Glucose 6-phosphate => D-Glucono-1,5-lactone 6-phosphate. beta-D-Glucose 6-phosphate + NADP+ <=> D-Glucono-1,5-lactone 6-phosphate + NADPH + H+ (R02736, EC 1.1.1.363, 1.1.1.49). Catalysed by glucose-6-phosphate 1-dehydrogenase: zwf (Gmet_2619). Alternatively: beta-D-Glucose 6-phosphate + NAD+ <=> D-Glucono-1,5-lactone 6-phosphate + NADH + H+ (R10907, EC 1.1.1.363). Catalysed by glucose-6-phosphate 1-dehydrogenase: zwf.
2) D-Glucono-1,5-lactone 6-phosphate => 6-Phospho-D-gluconate. D-Glucono-1,5-lactone 6-phosphate + H2O <=> 6-Phospho-D-gluconate (R02035, EC 3.1.1.31). Catalysed by 6-phosphogluconolactonase: pgl (Gmet_2618).
3) 6-Phospho-D-gluconate => D-Ribulose 5-phosphate. 6-Phospho-D-gluconate + NADP+ <=> D-Ribulose 5-phosphate + CO2 + NADPH + H+ (R01528, EC 1.1.1.44). Catalysed by 6-phosphogluconate dehydrogenase: gnd (Gmet_2620). Alternatively: 6-Phospho-D-gluconate + NAD+ <=> D-Ribulose 5-phosphate + CO2 + NADH + H+ (R10221, EC 1.1.1.343). Catalysed by 6-phosphogluconate dehydrogenase: gnd.
4) D-Ribulose 5-phosphate <=> D-Xylulose 5-phosphate (R01529, EC 5.1.3.1). Catalysed by ribulose-phosphate 3-epimerase: rpe (Gmet_0067).
5) From the product of step 3: D-Ribulose 5-phosphate <=> D-Ribose 5-phosphate. D-Ribose 5-phosphate <=> D-Ribulose 5-phosphate (R01056, EC 5.3.1.6). Catalysed by ribose 5-phosphate isomerase B: rpiB-1 (Gmet_1604), rpiB-2 (Gmet_2621).
6) D-Ribose 5-phosphate + D-Xylulose 5-phosphate <=> Sedoheptulose 7-phosphate + D-Glyceraldehyde 3-phosphate. Sedoheptulose 7-phosphate + D-Glyceraldehyde 3-phosphate <=> D-Ribose 5-phosphate + D-Xylulose 5-phosphate (R01641, EC 2.2.1.1). Catalysed by transketolase: tkt (Gmet_0178), tklA (Gmet_0551), tklB (Gmet_0552).
7) Sedoheptulose 7-phosphate + D-Glyceraldehyde 3-phosphate <=> D-Erythrose 4-phosphate + D-Fructose 6-phosphate (R08575, EC 2.2.1.2). Catalysed by transaldolase: Gmet_0497.
8) D-Erythrose 4-phosphate + D-Xylulose 5-phosphate <=> D-Fructose 6-phosphate + D-Glyceraldehyde 3-phosphate. D-Fructose 6-phosphate + D-Glyceraldehyde 3-phosphate <=> D-Erythrose 4-phosphate + D-Xylulose 5-phosphate (R01067, EC 2.2.1.1). Catalysed by transketolase: tkt, tklA, tklB.
9) D-Fructose 6-phosphate <=> alpha-D-Glucose 6-phosphate. alpha-D-Glucose 6-phosphate <=> D-Fructose 6-phosphate (R13199, EC 5.3.1.9). Catalysed by glucose-6-phosphate isomerase: pgi (Gmet_2458).
10) alpha-D-Glucose 6-phosphate <=> beta-D-Glucose 6-phosphate (R02739, EC 5.3.1.9). Catalysed by glucose-6-phosphate isomerase: pgi.

Glycolysis (Embden-Meyerhof pathway), glucose => pyruvate (module M00001, complete in this genome):
1) alpha-D-Glucose => alpha-D-Glucose 6-phosphate. ATP + alpha-D-Glucose <=> ADP + alpha-D-Glucose 6-phosphate (R01786, EC 2.7.1.2). Catalysed by glucokinase: Gmet_1639.
2) alpha-D-Glucose 6-phosphate <=> D-Fructose 6-phosphate. Reaction R13199 (pgi), as in step 9 of module M00004.
3) D-Fructose 6-phosphate => D-Fructose 1,6-bisphosphate. ATP + D-Fructose 6-phosphate <=> ADP + D-Fructose 1,6-bisphosphate (R00756, EC 2.7.1.11). Catalysed by 6-phosphofructokinase 1: pfk-2 (Gmet_0938); ATP-dependent phosphofructokinase / diphosphate-dependent phosphofructokinase: pfk-1 (Gmet_1640).
4) D-Fructose 1,6-bisphosphate <=> Glycerone phosphate + D-Glyceraldehyde 3-phosphate (R01068, EC 4.1.2.13). Catalysed by fructose-bisphosphate aldolase, class II: Gmet_1761, Gmet_2383.
5) Glycerone phosphate <=> D-Glyceraldehyde 3-phosphate. D-Glyceraldehyde 3-phosphate <=> Glycerone phosphate (R01015, EC 5.3.1.1). Catalysed by triosephosphate isomerase (TIM): tpi (Gmet_1948).
6) D-Glyceraldehyde 3-phosphate <=> 3-Phospho-D-glyceroyl phosphate. D-Glyceraldehyde 3-phosphate + Orthophosphate + NAD+ <=> 3-Phospho-D-glyceroyl phosphate + NADH + H+ (R01061, EC 1.2.1.12). Catalysed by glyceraldehyde 3-phosphate dehydrogenase (phosphorylating): gapB (Gmet_1211), gapA (Gmet_1946).
7) 3-Phospho-D-glyceroyl phosphate <=> 3-Phospho-D-glycerate. ATP + 3-Phospho-D-glycerate <=> ADP + 3-Phospho-D-glyceroyl phosphate (R01512, EC 2.7.2.3). Catalysed by phosphoglycerate kinase: pgk (Gmet_1947).
8) 3-Phospho-D-glycerate <=> 2-Phospho-D-glycerate. 2-Phospho-D-glycerate <=> 3-Phospho-D-glycerate (R01518, EC 5.4.2.11, 5.4.2.12). Catalysed by 2,3-bisphosphoglycerate-dependent phosphoglycerate mutase: gpmA (Gmet_1653); 2,3-bisphosphoglycerate-independent phosphoglycerate mutase: gpmI (Gmet_3203); 2,3-bisphosphoglycerate-independent phosphoglycerate mutase: Gmet_1428.
9) 2-Phospho-D-glycerate <=> Phosphoenolpyruvate. 2-Phospho-D-glycerate <=> Phosphoenolpyruvate + H2O (R00658, EC 4.2.1.11). Catalysed by enolase 1/2/3: eno (Gmet_2372).
10) Phosphoenolpyruvate => Pyruvate. ATP + Pyruvate <=> ADP + Phosphoenolpyruvate (R00200, EC 2.7.1.40). Catalysed by pyruvate kinase: pyk (Gmet_0122).

Citrate cycle (TCA cycle, Krebs cycle) (module M00009, complete in this genome):
1) Acetyl-CoA + Oxaloacetate <=> Citrate. Citrate + CoA <=> Acetyl-CoA + H2O + Oxaloacetate (R00351, EC 2.3.3.1). Catalysed by citrate synthase: Gmet_1124, gltA (Gmet_2689).
2) Citrate => Isocitrate. Citrate <=> cis-Aconitate + H2O (R01325, EC 4.2.1.3). Catalysed by aconitate hydratase: acnA (Gmet_1016), Gmet_2763; aconitate hydratase 2 / 2-methylisocitrate dehydratase: acnB (Gmet_1912). Then: Isocitrate <=> cis-Aconitate + H2O (R01900, EC 4.2.1.3). Catalysed by aconitate hydratase: acnA, Gmet_2763; aconitate hydratase 2 / 2-methylisocitrate dehydratase: acnB. Alternatively: Citrate <=> Isocitrate (R01324, EC 4.2.1.3). Catalysed by aconitate hydratase: acnA, Gmet_2763; aconitate hydratase 2 / 2-methylisocitrate dehydratase: acnB.
3) Isocitrate => 2-Oxoglutarate. Isocitrate + NADP+ <=> Oxalosuccinate + NADPH + H+ (R01899, EC 1.1.1.42). Catalysed by isocitrate dehydrogenase: icd (Gmet_1359). Then: Oxalosuccinate <=> 2-Oxoglutarate + CO2 (R00268, EC 1.1.1.42). Catalysed by isocitrate dehydrogenase: icd. Alternatively: Isocitrate + NADP+ <=> 2-Oxoglutarate + CO2 + NADPH + H+ (R00267, EC 1.1.1.42). Catalysed by isocitrate dehydrogenase: icd.
4) 2-Oxoglutarate + Enzyme N6-(lipoyl)lysine => [Dihydrolipoyllysine-residue succinyltransferase] S-succinyldihydrolipoyllysine. 2-Oxoglutarate + Thiamin diphosphate <=> 3-Carboxy-1-hydroxypropyl-ThPP + CO2 (R00621, EC 1.2.4.2). Catalysed by 2-oxoglutarate dehydrogenase E1 component: sucA (Gmet_2769). Then: 3-Carboxy-1-hydroxypropyl-ThPP + Enzyme N6-(lipoyl)lysine <=> [Dihydrolipoyllysine-residue succinyltransferase] S-succinyldihydrolipoyllysine + Thiamin diphosphate (R03316, EC 1.2.4.2). Catalysed by 2-oxoglutarate dehydrogenase E1 component: sucA. Alternatively: 2-Oxoglutarate + Enzyme N6-(lipoyl)lysine <=> [Dihydrolipoyllysine-residue succinyltransferase] S-succinyldihydrolipoyllysine + CO2 (R01700, EC 1.2.4.2). Catalysed by 2-oxoglutarate dehydrogenase E1 component: sucA.
5) [Dihydrolipoyllysine-residue succinyltransferase] S-succinyldihydrolipoyllysine => Succinyl-CoA + Enzyme N6-(dihydrolipoyl)lysine. Succinyl-CoA + Enzyme N6-(dihydrolipoyl)lysine <=> CoA + [Dihydrolipoyllysine-residue succinyltransferase] S-succinyldihydrolipoyllysine (R02570, EC 2.3.1.61). Catalysed by 2-oxoglutarate dehydrogenase E2 component (dihydrolipoamide succinyltransferase): sucB (Gmet_2766).
6) Enzyme N6-(dihydrolipoyl)lysine => Enzyme N6-(lipoyl)lysine. Enzyme N6-(dihydrolipoyl)lysine + NAD+ <=> Enzyme N6-(lipoyl)lysine + NADH + H+ (R07618, EC 1.8.1.4). Catalysed by dihydrolipoyl dehydrogenase: lpdA-2 (Gmet_1896), lpdA-1 (Gmet_2764).
* Alternative to steps 4-5: 2-Oxoglutarate <=> Succinyl-CoA. 2 Reduced ferredoxin + Succinyl-CoA + CO2 + 2 H+ <=> 2 Oxidized ferredoxin + 2-Oxoglutarate + CoA (R01197, EC 1.2.7.11, 1.2.7.3). Catalysed by 2-oxoglutarate/2-oxoacid ferredoxin oxidoreductase subunit alpha: vorA (Gmet_1307), korA (Gmet_1362); 2-oxoglutarate/2-oxoacid ferredoxin oxidoreductase subunit beta: vorB (Gmet_1308), korB (Gmet_1363); 2-oxoglutarate ferredoxin oxidoreductase subunit delta: vorD (Gmet_1306), korD (Gmet_1361); 2-oxoglutarate ferredoxin oxidoreductase subunit gamma: vorC (Gmet_1309), korC (Gmet_1364).
7) Succinyl-CoA <=> Succinate. ATP + Succinate + CoA <=> ADP + Orthophosphate + Succinyl-CoA (R00405, EC 6.2.1.5). Catalysed by succinyl-CoA synthetase alpha subunit: sucD-1 (Gmet_0730), sucD-2 (Gmet_2068), sucD-3 (Gmet_2260); succinyl-CoA synthetase beta subunit: sucC-1 (Gmet_0729), sucC-2 (Gmet_2069), sucC-3 (Gmet_2261).
8) Succinate <=> Fumarate. Quinone + Succinate <=> Hydroquinone + Fumarate (R02164, EC 1.3.5.1). Catalysed by succinate dehydrogenase flavoprotein subunit: sdhA (Gmet_0308), frdA (Gmet_2396); succinate dehydrogenase iron-sulfur subunit: sdhB (Gmet_0309), frdB (Gmet_2395); succinate dehydrogenase cytochrome b subunit: sdhE (Gmet_0310), frdC (Gmet_2397).
9) Fumarate <=> (S)-Malate. (S)-Malate <=> Fumarate + H2O (R01082, EC 4.2.1.2). Catalysed by fumarate hydratase, class I: fumB (Gmet_2570).
10) (S)-Malate <=> Oxaloacetate. (S)-Malate + NAD+ <=> Oxaloacetate + NADH + H+ (R00342, EC 1.1.1.37). Catalysed by malate dehydrogenase: mdh (Gmet_1360).

Glycine cleavage system (module M00621, complete in this genome):
1) Glycine + Lipoylprotein <=> [Protein]-S8-aminomethyldihydrolipoyllysine + CO2 (R03425, EC 1.4.4.2). Catalysed by glycine cleavage system P protein (glycine dehydrogenase) subunit 1: gcvP1 (Gmet_3153); glycine cleavage system P protein (glycine dehydrogenase) subunit 2: gcvP2 (Gmet_3152).
2) [Protein]-S8-aminomethyldihydrolipoyllysine + Tetrahydrofolate <=> Dihydrolipoylprotein + 5,10-Methylenetetrahydrofolate + Ammonia (R04125, EC 2.1.2.10). Catalysed by glycine cleavage system T protein (aminomethyltransferase): gcvT (Gmet_3155).
3) Dihydrolipoylprotein => Lipoylprotein. Dihydrolipoylprotein + NAD+ <=> Lipoylprotein + NADH + H+ (R03815, EC 1.8.1.4). Catalysed by dihydrolipoyl dehydrogenase: lpdA-2, lpdA-1.
4) From the substrate of step 2: Glycine + Tetrahydrofolate => Ammonia + 5,10-Methylenetetrahydrofolate. Glycine + Tetrahydrofolate + NAD+ <=> 5,10-Methylenetetrahydrofolate + Ammonia + CO2 + NADH + H+ (R01221, EC 1.4.1.27). Catalysed by glycine cleavage system P protein (glycine dehydrogenase) subunit 1: gcvP1; glycine cleavage system P protein (glycine dehydrogenase) subunit 2: gcvP2; dihydrolipoyl dehydrogenase: lpdA-2, lpdA-1; glycine cleavage system T protein (aminomethyltransferase): gcvT; glycine cleavage system H protein: larG (Gmet_0985), gcvH (Gmet_3154).

Pyruvate oxidation, pyruvate => acetyl-CoA (module M00307, complete in this genome):
1) Pyruvate + Thiamin diphosphate => 2-(alpha-Hydroxyethyl)thiamine diphosphate. Pyruvate + Thiamin diphosphate <=> 2-(alpha-Hydroxyethyl)thiamine diphosphate + CO2 (R00014, EC 1.2.4.1). Catalysed by pyruvate dehydrogenase E1 component subunit alpha: bkdA (Gmet_2509), pdhA (Gmet_2760); pyruvate dehydrogenase E1 component subunit beta: bkdB (Gmet_2510), pdhB (Gmet_2753).
2) 2-(alpha-Hydroxyethyl)thiamine diphosphate + Enzyme N6-(lipoyl)lysine <=> [Dihydrolipoyllysine-residue acetyltransferase] S-acetyldihydrolipoyllysine + Thiamin diphosphate (R03270, EC 1.2.4.1). Catalysed by pyruvate dehydrogenase E1 component subunit alpha: bkdA, pdhA; pyruvate dehydrogenase E1 component subunit beta: bkdB, pdhB.
3) [Dihydrolipoyllysine-residue acetyltransferase] S-acetyldihydrolipoyllysine => Acetyl-CoA + Enzyme N6-(dihydrolipoyl)lysine. Acetyl-CoA + Enzyme N6-(dihydrolipoyl)lysine <=> CoA + [Dihydrolipoyllysine-residue acetyltransferase] S-acetyldihydrolipoyllysine (R02569, EC 2.3.1.12). Catalysed by pyruvate dehydrogenase E2 component (dihydrolipoyllysine-residue acetyltransferase): bkdF (Gmet_2511), aceF (Gmet_2752).
* Alternative to steps 1-3: Pyruvate => Acetyl-CoA. Pyruvate + CoA + NAD+ <=> Acetyl-CoA + CO2 + NADH + H+ (R00209, EC 1.2.1.104). Catalysed by pyruvate dehydrogenase E1 component subunit alpha: bkdA, pdhA; pyruvate dehydrogenase E1 component subunit beta: bkdB, pdhB; dihydrolipoyl dehydrogenase: lpdA-2, lpdA-1; pyruvate dehydrogenase E2 component (dihydrolipoyllysine-residue acetyltransferase): bkdF, aceF. Alternatively: 2 Reduced ferredoxin + Acetyl-CoA + CO2 + 2 H+ <=> 2 Oxidized ferredoxin + Pyruvate + CoA (R01196, EC 1.2.7.1, 1.2.7.11). Catalysed by 2-oxoglutarate/2-oxoacid ferredoxin oxidoreductase subunit alpha: vorA, korA; 2-oxoglutarate/2-oxoacid ferredoxin oxidoreductase subunit beta: vorB, korB; pyruvate-ferredoxin/flavodoxin oxidoreductase: por (Gmet_3419). Alternatively: Pyruvate + CoA + Oxidized flavodoxin <=> Acetyl-CoA + CO2 + Reduced flavodoxin (R10866, EC 1.2.8.1). Catalysed by pyruvate-ferredoxin/flavodoxin oxidoreductase: por.
4) Enzyme N6-(dihydrolipoyl)lysine => Enzyme N6-(lipoyl)lysine. Reaction R07618 (lpdA-2, lpdA-1), as in step 6 of module M00009.

Cysteine biosynthesis, serine => cysteine (module M00021, complete in this genome):
1) L-Serine => O-Acetyl-L-serine. L-Serine + Acetyl-CoA <=> O-Acetyl-L-serine + CoA (R00586, EC 2.3.1.30). Catalysed by serine O-acetyltransferase: cysE (Gmet_0870).
2) O-Acetyl-L-serine + Hydrogen sulfide => L-Cysteine. O-Acetyl-L-serine + Hydrogen sulfide <=> L-Cysteine + Acetate (R00897, EC 2.5.1.47). Catalysed by cysteine synthase: cysK-2 (Gmet_1558), cysK-1 (Gmet_2988).

Phosphate acetyltransferase-acetate kinase pathway, acetyl-CoA => acetate (module M00579, complete in this genome):
1) Acetyl-CoA <=> Acetyl phosphate. Acetyl-CoA + Orthophosphate <=> CoA + Acetyl phosphate (R00230, EC 2.3.1.8). Catalysed by phosphate acetyltransferase: pta (Gmet_1035).
2) Acetyl phosphate <=> Acetate. ATP + Acetate <=> ADP + Acetyl phosphate (R00315, EC 2.7.2.1). Catalysed by acetate kinase: Gmet_0149, ackA (Gmet_1034).

CAM (Crassulacean acid metabolism), light (module M00169, complete in this genome):
1) (S)-Malate <=> Pyruvate + CO2. (S)-Malate + NADP+ <=> Pyruvate + CO2 + NADPH + H+ (R00216, EC 1.1.1.40). Catalysed by malate dehydrogenase (oxaloacetate-decarboxylating)(NADP+): maeB (Gmet_1637).
2) Pyruvate => Phosphoenolpyruvate. ATP + Pyruvate + Orthophosphate <=> AMP + Phosphoenolpyruvate + Diphosphate (R00206, EC 2.7.9.1). Catalysed by pyruvate, orthophosphate dikinase: ppdK (Gmet_2940).

Reductive citrate cycle (Arnon-Buchanan cycle) (module M00173, partly present):
1) Acetyl-CoA <=> Pyruvate. Reaction R01196 (vorA, korA, vorB, korB, por), as in the alternative to steps 1-3 of module M00307. Alternatively: Reaction R10866 (por), as in the alternative to steps 1-3 of module M00307.
2) Pyruvate => Phosphoenolpyruvate. ATP + Pyruvate + H2O <=> AMP + Phosphoenolpyruvate + Orthophosphate (R00199, EC 2.7.9.2). Catalysed by pyruvate, water dikinase: ppsA (Gmet_0770). Alternatively: Reaction R00206 (ppdK), as in step 2 of module M00169.
3) Phosphoenolpyruvate => Oxaloacetate. Orthophosphate + Oxaloacetate <=> H2O + Phosphoenolpyruvate + CO2 (R00345, EC 4.1.1.31). Catalysed by phosphoenolpyruvate carboxylase: Gmet_0304.
* Alternative to steps 2-3: Pyruvate => Oxaloacetate. ATP + Pyruvate + HCO3- <=> ADP + Orthophosphate + Oxaloacetate (R00344, EC 6.4.1.1). Catalysed by pyruvate carboxylase: pyc (Gmet_0816).
4) Oxaloacetate <=> (S)-Malate. Reaction R00342 (mdh), as in step 10 of module M00009.
5) (S)-Malate <=> Fumarate. Reaction R01082 (fumB), as in step 9 of module M00009.
6) Fumarate <=> Succinate. Reaction R02164 (sdhA, frdA, sdhB, frdB, sdhE, frdC), as in step 8 of module M00009.
7) Succinate <=> Succinyl-CoA. Reaction R00405 (sucD-1, sucD-2, sucD-3, sucC-1, sucC-2, sucC-3), as in step 7 of module M00009.
8) Succinyl-CoA <=> 2-Oxoglutarate. Reaction R01197 (vorA, korA, vorB, korB, vorD, korD, vorC, korC), as in the alternative to steps 4-5 of module M00009.
9) 2-Oxoglutarate <=> Isocitrate. Reaction R00267 (icd), as in step 3 of module M00009.
10) Isocitrate => cis-Aconitate. Reaction R01900 (acnA, Gmet_2763, acnB), as in step 2 of module M00009.
11) cis-Aconitate => Citrate. Reaction R01325 (acnA, Gmet_2763, acnB), as in step 2 of module M00009.
12) Citrate => (3S)-Citryl-CoA. Reaction R01322. No gene is listed for this step.
13) (3S)-Citryl-CoA => Oxaloacetate + Acetyl-CoA. Reaction R00354. No gene is listed for this step.

Dicarboxylate-hydroxybutyrate cycle (module M00374, partly present):
1) Acetyl-CoA <=> Pyruvate. Reaction R01196 (vorA, korA, vorB, korB, por), as in the alternative to steps 1-3 of module M00307.
2) Pyruvate => Phosphoenolpyruvate. Reaction R00199 (ppsA), as in step 2 of module M00173.
3) Phosphoenolpyruvate => Oxaloacetate. Reaction R00345 (Gmet_0304), as in step 3 of module M00173.
4) Oxaloacetate <=> (S)-Malate. Reaction R00342 (mdh), as in step 10 of module M00009.
5) (S)-Malate <=> Fumarate. Reaction R01082 (fumB), as in step 9 of module M00009.
6) Fumarate <=> Succinate. Reaction R02164 (sdhA, frdA, sdhB, frdB, sdhE, frdC), as in step 8 of module M00009.
7) Succinate <=> Succinyl-CoA. Reaction R00405 (sucD-1, sucD-2, sucD-3, sucC-1, sucC-2, sucC-3), as in step 7 of module M00009.
8) Succinyl-CoA => Succinate semialdehyde. Reaction R09280. No gene is listed for this step.
9) Succinate semialdehyde <=> 4-Hydroxybutanoic acid. Reaction R09281. No gene is listed for this step.
10) 4-Hydroxybutanoic acid => 4-Hydroxybutyryl-CoA. Reaction R09279. No gene is listed for this step.
11) 4-Hydroxybutyryl-CoA <=> Crotonoyl-CoA. 4-Hydroxybutyryl-CoA <=> Crotonoyl-CoA + H2O (R10782, EC 4.2.1.120). Catalysed by 4-hydroxybutyryl-CoA dehydratase / vinylacetyl-CoA-Delta-isomerase: Gmet_2215.
12) Crotonoyl-CoA <=> (S)-3-Hydroxybutanoyl-CoA. (S)-3-Hydroxybutanoyl-CoA <=> Crotonoyl-CoA + H2O (R03026, EC 4.2.1.150, 4.2.1.17). Catalysed by short-chain-enoyl-CoA hydratase: Gmet_1572, Gmet_1575, Gmet_1716, Gmet_2071, Gmet_2212; 3-hydroxyacyl-CoA dehydrogenase / enoyl-CoA hydratase / 3-hydroxybutyryl-CoA epimerase: Gmet_2196.
13) (S)-3-Hydroxybutanoyl-CoA <=> Acetoacetyl-CoA. (S)-3-Hydroxybutanoyl-CoA + NAD+ <=> Acetoacetyl-CoA + NADH + H+ (R01975, EC 1.1.1.35). Catalysed by 3-hydroxyacyl-CoA dehydrogenase / enoyl-CoA hydratase / 3-hydroxybutyryl-CoA epimerase: Gmet_2196.
14) Acetoacetyl-CoA <=> Acetyl-CoA. 2 Acetyl-CoA <=> CoA + Acetoacetyl-CoA (R00238, EC 2.3.1.9). Catalysed by acetyl-CoA C-acetyltransferase: Gmet_1719, bamN (Gmet_2074), Gmet_2197, Gmet_2213, Gmet_2268, Gmet_3302.

Reductive pentose phosphate cycle (Calvin cycle) (module M00165, partly present):
1) CO2 + D-Ribulose 1,5-bisphosphate => 3-Phospho-D-glycerate. Reaction R00024. No gene is listed for this step.
2) 3-Phospho-D-glycerate <=> 3-Phospho-D-glyceroyl phosphate. Reaction R01512 (pgk), as in step 7 of module M00001.
3) 3-Phospho-D-glyceroyl phosphate <=> D-Glyceraldehyde 3-phosphate. Reaction R01061 (gapB, gapA), as in step 6 of module M00001.
4) D-Glyceraldehyde 3-phosphate <=> Glycerone phosphate. Reaction R01015 (tpi), as in step 5 of module M00001.
5) D-Glyceraldehyde 3-phosphate + Glycerone phosphate <=> D-Fructose 1,6-bisphosphate. Reaction R01068 (Gmet_1761, Gmet_2383), as in step 4 of module M00001.
6) D-Fructose 1,6-bisphosphate => D-Fructose 6-phosphate. D-Fructose 1,6-bisphosphate + H2O <=> D-Fructose 6-phosphate + Orthophosphate (R00762, EC 3.1.3.11). Catalysed by fructose-1,6-bisphosphatase I: fbp (Gmet_1921).
7) D-Fructose 6-phosphate + D-Glyceraldehyde 3-phosphate <=> D-Erythrose 4-phosphate + D-Xylulose 5-phosphate. Reaction R01067 (tkt, tklA, tklB), as in step 8 of module M00004.
8) D-Erythrose 4-phosphate + Glycerone phosphate => Sedoheptulose 1,7-bisphosphate. Sedoheptulose 1,7-bisphosphate <=> Glycerone phosphate + D-Erythrose 4-phosphate (R01829, EC 4.1.2.13). Catalysed by fructose-bisphosphate aldolase, class II: Gmet_1761, Gmet_2383.
9) From the product of step 7: D-Erythrose 4-phosphate + D-Fructose 6-phosphate <=> Sedoheptulose 7-phosphate + D-Glyceraldehyde 3-phosphate. Reaction R08575 (Gmet_0497), as in step 7 of module M00004.
10) From the product of step 8: Sedoheptulose 1,7-bisphosphate => Sedoheptulose 7-phosphate. Reaction R01845. No gene is listed for this step.
11) Sedoheptulose 7-phosphate + D-Glyceraldehyde 3-phosphate <=> D-Ribose 5-phosphate + D-Xylulose 5-phosphate. Reaction R01641 (tkt, tklA, tklB), as in step 6 of module M00004.
12) D-Ribose 5-phosphate <=> D-Ribulose 5-phosphate. Reaction R01056 (rpiB-1, rpiB-2), as in step 5 of module M00004.
13) From the product of step 11: D-Xylulose 5-phosphate <=> D-Ribulose 5-phosphate. Reaction R01529 (rpe), as in step 4 of module M00004.
14) D-Ribulose 5-phosphate => D-Ribulose 1,5-bisphosphate. Reaction R01523. No gene is listed for this step.

Formaldehyde assimilation, serine pathway (module M00346, partly present):
1) Glycine => L-Serine. 5,10-Methylenetetrahydrofolate + Glycine + H2O <=> Tetrahydrofolate + L-Serine (R00945, EC 2.1.2.1). Catalysed by glycine hydroxymethyltransferase: glyA (Gmet_1605).
2) L-Serine => Hydroxypyruvate. Reaction R00588. No gene is listed for this step.
3) Hydroxypyruvate => D-Glycerate. D-Glycerate + NAD+ <=> Hydroxypyruvate + NADH + H+ (R01388, EC 1.1.1.29). Catalysed by glycerate dehydrogenase: hprA (Gmet_2695).
4) D-Glycerate => 2-Phospho-D-glycerate. Reaction R08572. No gene is listed for this step.
5) 2-Phospho-D-glycerate <=> Phosphoenolpyruvate. Reaction R00658 (eno), as in step 9 of module M00001.
6) Phosphoenolpyruvate => Oxaloacetate. Reaction R00345 (Gmet_0304), as in step 3 of module M00173.
7) Oxaloacetate <=> (S)-Malate. Reaction R00342 (mdh), as in step 10 of module M00009.
8) (S)-Malate => L-Malyl-CoA. Reaction R01256. No gene is listed for this step.
9) L-Malyl-CoA <=> Glyoxylate. Reaction R00473. No gene is listed for this step.
10) Glyoxylate => Glycine. Reaction R00588. No gene is listed for this step.

Reductive acetyl-CoA pathway (Wood-Ljungdahl pathway) (module M00377, partly present):
1) CO2 <=> CO. CO + H2O + 2 Oxidized ferredoxin <=> CO2 + 2 Reduced ferredoxin + 2 H+ (R07157, EC 1.2.7.4). Catalysed by anaerobic carbon-monoxide dehydrogenase iron sulfur subunit: Gmet_1755; anaerobic carbon-monoxide dehydrogenase catalytic subunit: cooS (Gmet_1902).
2) From the substrate of step 1: CO2 => Formate. Formate + NADP+ <=> CO2 + NADPH + H+ (R00134, EC 1.17.1.10). Catalysed by formate dehydrogenase (NADP+) alpha subunit: sfrA (Gmet_3022); formate dehydrogenase (NADP+) beta subunit: sfrB (Gmet_3023).
3) Formate + Tetrahydrofolate => 10-Formyltetrahydrofolate. Reaction R00943. No gene is listed for this step.
4) 10-Formyltetrahydrofolate => 5,10-Methenyltetrahydrofolate. 5,10-Methenyltetrahydrofolate + H2O <=> 10-Formyltetrahydrofolate + H+ (R01655, EC 3.5.4.9). Catalysed by methylenetetrahydrofolate dehydrogenase (NADP+) / methenyltetrahydrofolate cyclohydrolase: folD-1 (Gmet_0247), folD-2 (Gmet_1162).
5) 5,10-Methenyltetrahydrofolate => 5,10-Methylenetetrahydrofolate. 5,10-Methylenetetrahydrofolate + NADP+ <=> 5,10-Methenyltetrahydrofolate + NADPH (R01220, EC 1.5.1.5). Catalysed by methylenetetrahydrofolate dehydrogenase (NADP+) / methenyltetrahydrofolate cyclohydrolase: folD-1, folD-2.
6) 5,10-Methylenetetrahydrofolate => 5-Methyltetrahydrofolate. 5-Methyltetrahydrofolate + NAD+ <=> 5,10-Methylenetetrahydrofolate + NADH + H+ (R07168, EC 1.5.1.54). Catalysed by methylenetetrahydrofolate reductase (NADH): metF-1 (Gmet_1160).
7) CO + 5-Methyltetrahydrofolate => Tetrahydrofolate + Acetyl-CoA. Reaction R02289 then R08433 or R10243. No gene is listed for this step.

Methylcitrate cycle (module M00982, partly present):
1) Oxaloacetate + Propanoyl-CoA <=> 2-Methylcitrate. Reaction R00931. No gene is listed for this step.
2) 2-Methylcitrate => 2-Methyl-trans-aconitate. Reaction R11263. No gene is listed for this step.
3) 2-Methyl-trans-aconitate => (Z)-But-2-ene-1,2,3-tricarboxylate. Reaction R11264. No gene is listed for this step.
* Alternative to steps 2-3: 2-Methylcitrate => (Z)-But-2-ene-1,2,3-tricarboxylate. 2-Methylcitrate <=> (Z)-But-2-ene-1,2,3-tricarboxylate + H2O (R04424, EC 4.2.1.79). Catalysed by 2-methylcitrate dehydratase: prpD (Gmet_1123).
4) (Z)-But-2-ene-1,2,3-tricarboxylate <=> (2S,3R)-3-Hydroxybutane-1,2,3-tricarboxylate. (2S,3R)-3-Hydroxybutane-1,2,3-tricarboxylate <=> (Z)-But-2-ene-1,2,3-tricarboxylate + H2O (R04425, EC 4.2.1.99). Catalysed by aconitate hydratase 2 / 2-methylisocitrate dehydratase: acnB; aconitate hydratase A / 2-methylisocitrate dehydratase: acnA.
5) (2S,3R)-3-Hydroxybutane-1,2,3-tricarboxylate <=> Succinate. (2S,3R)-3-Hydroxybutane-1,2,3-tricarboxylate <=> Pyruvate + Succinate (R00409, EC 4.1.3.30). Catalysed by methylisocitrate lyase: prpB (Gmet_1122).
6) Succinate <=> Fumarate. Reaction R02164 (sdhA, frdA, sdhB, frdB, sdhE, frdC), as in step 8 of module M00009.
7) Fumarate <=> (S)-Malate. Reaction R01082 (fumB), as in step 9 of module M00009.
8) (S)-Malate <=> Oxaloacetate. Reaction R00342 (mdh), as in step 10 of module M00009.

Propanoyl-CoA metabolism, propanoyl-CoA => succinyl-CoA (module M00741, partly present):
1) Propanoyl-CoA => (S)-Methylmalonyl-CoA. Reaction R01859. No gene is listed for this step.
2) (S)-Methylmalonyl-CoA => (R)-Methylmalonyl-CoA. (R)-Methylmalonyl-CoA <=> (S)-Methylmalonyl-CoA (R02765, EC 5.1.99.1). Catalysed by methylmalonyl-CoA/ethylmalonyl-CoA epimerase: mceE (Gmet_3253).
3) (R)-Methylmalonyl-CoA <=> Succinyl-CoA (R00833, EC 5.4.99.2). Catalysed by methylmalonyl-CoA mutase, N-terminal domain: Gmet_2209, Gmet_3251; methylmalonyl-CoA mutase, C-terminal domain: Gmet_1574, Gmet_2208.

Further reactions:
* Acetyl-CoA => Malonyl-CoA. ATP + Acetyl-CoA + HCO3- <=> ADP + Orthophosphate + Malonyl-CoA (R00742, EC 6.4.1.2). Catalysed by acetyl-CoA carboxylase, biotin carboxylase subunit: accC (Gmet_0984); acetyl-CoA carboxylase carboxyl transferase subunit alpha: accA (Gmet_1216); acetyl-CoA carboxylase carboxyl transferase subunit beta: accD (Gmet_2476); acetyl-CoA carboxylase biotin carboxyl carrier protein: accB (Gmet_0983).
* 3-Hydroxypropionyl-CoA => Propenoyl-CoA. 3-Hydroxypropionyl-CoA <=> Propenoyl-CoA + H2O (R03045, EC 4.2.1.17). Catalysed by 3-hydroxyacyl-CoA dehydrogenase / enoyl-CoA hydratase / 3-hydroxybutyryl-CoA epimerase: Gmet_2196.
* (2S)-Ethylmalonyl-CoA <=> (2R)-Ethylmalonyl-CoA (R09979, EC 5.1.99.1). Catalysed by methylmalonyl-CoA/ethylmalonyl-CoA epimerase: mceE.
* Coenzyme M 7-mercaptoheptanoylthreonine-phosphate heterodisulfide => Coenzyme B + Coenzyme M. Coenzyme B + Coenzyme M + 2 Oxidized ferredoxin <=> Coenzyme M 7-mercaptoheptanoylthreonine-phosphate heterodisulfide + 2 Reduced ferredoxin + 2 H+ (R11931, EC 1.8.7.3). Catalysed by heterodisulfide reductase subunit A2: bamE (Gmet_2084), hdrA (Gmet_3426); heterodisulfide reductase subunit B2: hdrB (Gmet_3425); heterodisulfide reductase subunit C2: hdrC (Gmet_3424).
* Coenzyme M 7-mercaptoheptanoylthreonine-phosphate heterodisulfide => Coenzyme B + Coenzyme M. Coenzyme B + Coenzyme M + 2 Coenzyme F420 + 2 Reduced ferredoxin + 2 H+ <=> Coenzyme M 7-mercaptoheptanoylthreonine-phosphate heterodisulfide + 2 Reduced coenzyme F420 + 2 Oxidized ferredoxin (R11928, EC 1.8.98.4). Catalysed by heterodisulfide reductase subunit A2: bamE, hdrA; heterodisulfide reductase subunit B2: hdrB; heterodisulfide reductase subunit C2: hdrC.
* Coenzyme M 7-mercaptoheptanoylthreonine-phosphate heterodisulfide => Coenzyme B + Coenzyme M. Coenzyme B + Coenzyme M + 2 Reduced ferredoxin + 2 H+ <=> Coenzyme M 7-mercaptoheptanoylthreonine-phosphate heterodisulfide + 2 Oxidized ferredoxin + 2 Hydrogen (R11943, EC 1.8.98.5). Catalysed by heterodisulfide reductase subunit A2: bamE, hdrA; heterodisulfide reductase subunit B2: hdrB; heterodisulfide reductase subunit C2: hdrC; F420-non-reducing hydrogenase large subunit: mvhL (Gmet_3320); F420-non-reducing hydrogenase iron-sulfur subunit: bamF (Gmet_2083), hdrG (Gmet_3427); F420-non-reducing hydrogenase small subunit: mvhS (Gmet_3319).
* Coenzyme M 7-mercaptoheptanoylthreonine-phosphate heterodisulfide => Coenzyme B + Coenzyme M. Coenzyme B + Coenzyme M + 2 Reduced ferredoxin + 2 CO2 + 2 H+ <=> Coenzyme M 7-mercaptoheptanoylthreonine-phosphate heterodisulfide + 2 Oxidized ferredoxin + 2 Formate (R11944, EC 1.8.98.6). Catalysed by formate dehydrogenase (coenzyme F420) beta subunit: hdrD (Gmet_3428); heterodisulfide reductase subunit A2: bamE, hdrA; heterodisulfide reductase subunit B2: hdrB; heterodisulfide reductase subunit C2: hdrC; F420-non-reducing hydrogenase iron-sulfur subunit: bamF, hdrG.
* Acetate => Acetyl-CoA. ATP + Acetate + CoA <=> AMP + Diphosphate + Acetyl-CoA (R00235, EC 6.2.1.1). Catalysed by acetyl-CoA synthetase: acsA (Gmet_2340).
* Propanoyl-CoA => Propenoyl-CoA. Electron-transferring flavoprotein + Propanoyl-CoA <=> Reduced electron-transferring flavoprotein + Propenoyl-CoA (R04432, EC 1.3.8.1). Catalysed by butyryl-CoA dehydrogenase: Gmet_1715.
* Oxaloacetate => Phosphoenolpyruvate. ATP + Oxaloacetate <=> ADP + Phosphoenolpyruvate + CO2 (R00341, EC 4.1.1.49). Catalysed by phosphoenolpyruvate carboxykinase (ATP): Gmet_3169.
* 3-Phospho-D-glycerate => 3-Phosphonooxypyruvate. 3-Phospho-D-glycerate + NAD+ <=> 3-Phosphonooxypyruvate + NADH + H+ (R01513, EC 1.1.1.95). Catalysed by D-3-phosphoglycerate dehydrogenase / 2-oxoglutarate reductase: serA (Gmet_2378).
* D-Ribose 5-phosphate <=> 5-Phospho-alpha-D-ribose 1-diphosphate. ATP + D-Ribose 5-phosphate <=> AMP + 5-Phospho-alpha-D-ribose 1-diphosphate (R01049, EC 2.7.6.1). Catalysed by ribose-phosphate pyrophosphokinase: prsA (Gmet_2848).
* D-Glyceraldehyde => D-Glycerate. D-Glyceraldehyde + H2O + Oxidized ferredoxin <=> D-Glycerate + H+ + Reduced ferredoxin (R08571, EC 1.2.7.5). Catalysed by aldehyde:ferredoxin oxidoreductase: aorA (Gmet_1045), bamB-2 (Gmet_1802), Gmet_2289.
* Butanoyl-CoA => Crotonoyl-CoA. Butanoyl-CoA + FAD <=> FADH2 + Crotonoyl-CoA (R01175, EC 1.3.8.1). Catalysed by butyryl-CoA dehydrogenase: Gmet_1715.
* (S)-3-Hydroxybutanoyl-CoA <=> Acetoacetyl-CoA. (S)-3-Hydroxybutanoyl-CoA + NADP+ <=> Acetoacetyl-CoA + NADPH + H+ (R01976, EC 1.1.1.157). Catalysed by 3-hydroxybutyryl-CoA dehydrogenase: Gmet_1717, Gmet_2072, Gmet_2203, Gmet_2269.
* D-Glyceraldehyde 3-phosphate => 3-Phospho-D-glycerate. D-Glyceraldehyde 3-phosphate + NADP+ + H2O <=> 3-Phospho-D-glycerate + NADPH + H+ (R01058, EC 1.2.1.9). Catalysed by glyceraldehyde-3-phosphate dehydrogenase (NADP+): Gmet_0789.
* 2-Oxoglutarate => Succinyl-CoA. 2-Oxoglutarate + CoA + NAD+ <=> Succinyl-CoA + CO2 + NADH + H+ (R08549, EC 1.2.1.105). Catalysed by 2-oxoglutarate dehydrogenase E1 component: sucA; dihydrolipoyl dehydrogenase: lpdA-2, lpdA-1; 2-oxoglutarate dehydrogenase E2 component (dihydrolipoamide succinyltransferase): sucB.
* alpha-D-Glucose 6-phosphate <=> beta-D-Fructose 6-phosphate (R02740, EC 5.3.1.9). Catalysed by glucose-6-phosphate isomerase: pgi.
* L-Serine => Ammonia + Pyruvate. L-Serine <=> Pyruvate + Ammonia (R00220, EC 4.3.1.19). Catalysed by threonine dehydratase: tdcB (Gmet_3072).
* Ammonia => Carbamoyl phosphate. ATP + Ammonia + HCO3- <=> ADP + Carbamoyl phosphate + H2O (R00150, EC 2.7.2.2). Catalysed by carbamate kinase: cpkA (Gmet_2786).
* Formate => CO2. Formate + NAD+ <=> H+ + CO2 + NADH (R00519, EC 1.17.1.9). Catalysed by formate dehydrogenase major subunit: fdnG (Gmet_1059); formate dehydrogenase iron-sulfur subunit: fdnH (Gmet_1060).
* Formate => CO2. Formate + Coenzyme F420 <=> CO2 + Reduced coenzyme F420 (R10797, EC 1.17.98.3). Catalysed by formate dehydrogenase (coenzyme F420) beta subunit: hdrD.
* Links beta-D-Glucose and D-Glucono-1,5-lactone. beta-D-Glucose + NAD+ <=> D-Glucono-1,5-lactone + NADH + H+ (R01520, EC 1.1.1.47). Catalysed by glucose 1-dehydrogenase: Gmet_2236.
* Links beta-D-Glucose and D-Glucono-1,5-lactone. beta-D-Glucose + NADP+ <=> D-Glucono-1,5-lactone + NADPH + H+ (R01521, EC 1.1.1.47). Catalysed by glucose 1-dehydrogenase: Gmet_2236.

Modules complete in this genome:
* Cysteine biosynthesis, serine => cysteine (M00021)
* Citrate cycle, first carbon oxidation, oxaloacetate => 2-oxoglutarate (M00010)
* Citrate cycle, second carbon oxidation, 2-oxoglutarate => oxaloacetate (M00011)
* Glycolysis, core module involving three-carbon compounds (M00002)
* Pentose phosphate pathway (Pentose phosphate cycle) (M00004)
* PRPP biosynthesis, ribose-5P => PRPP (M00005)
* Pentose phosphate pathway, oxidative phase, glucose-6P => ribulose-5P (M00006)
* Glycolysis (Embden-Meyerhof pathway), glucose => pyruvate (M00001)
* Pentose phosphate pathway, non-oxidative phase, fructose-6P => ribose-5P (M00007)
* Citrate cycle (TCA cycle, Krebs cycle) (M00009)
* Glycine cleavage system (M00621)
* Phosphate acetyltransferase-acetate kinase pathway, acetyl-CoA => acetate (M00579)
* CAM (Crassulacean acid metabolism), dark (M00168)
* Pyruvate oxidation, pyruvate => acetyl-CoA (M00307)
* CAM (Crassulacean acid metabolism), light (M00169)
